R_bromii_L263 (cumbof/muODE): guanosine deoxyribonucleotides de novo biosynthesis I
Organism: an organism or community that the file does not name
12 reactions and 1 gene.

1. ATP:2'-deoxy-5-hydroxymethylcytidine-5'-diphosphate phosphotransferase, EC 2.7.4.6
   ATP + 2'-Deoxy-5-hydroxymethylcytidine-5'-diphosphate <=> ADP + 2'-Deoxy-5-hydroxymethylcytidine-5'-triphosphate  (cytosol)
   Genes: NZ_DS480326_1_98
   KEGG R00139; MetaNetX MNXR106405

2. ATP:UDP phosphotransferase, EC 2.7.4.6
   ATP + UDP <=> ADP + UTP  (cytosol)
   Genes: NZ_DS480326_1_98
   KEGG R00156; MetaNetX MNXR101935

3. ATP:GDP phosphotransferase, EC 2.7.4.6
   ATP + GDP <=> ADP + GTP  (cytosol)
   Genes: NZ_DS480326_1_98
   KEGG R00330; MetaNetX MNXR96119

4. ATP:nucleoside-diphosphate phosphotransferase, EC 2.7.4.6
   ATP + NDP <=> ADP + NTP  (cytosol)
   Genes: NZ_DS480326_1_98
   KEGG R00331; MetaNetX MNXR106478

5. ATP:CDP phosphotransferase, EC 2.7.4.6
   ATP + CDP <=> ADP + CTP  (cytosol)
   Genes: NZ_DS480326_1_98
   KEGG R00570; MetaNetX MNXR101936

6. ATP:IDP phosphotransferase, EC 2.7.4.6
   ATP + IDP <=> ADP + ITP  (cytosol)
   Genes: NZ_DS480326_1_98
   KEGG R00722; MetaNetX MNXR101941

7. ATP:dADP phosphotransferase, EC 2.7.4.6
   ATP + dADP <=> ADP + dATP  (cytosol)
   Genes: NZ_DS480326_1_98
   KEGG R01137; MetaNetX MNXR101940

8. ATP:dGDP phosphotransferase, EC 2.7.4.6
   ATP + dGDP <=> ADP + dGTP  (cytosol)
   Genes: NZ_DS480326_1_98
   KEGG R01857; MetaNetX MNXR96118

9. ATP:dTDP phosphotransferase, EC 2.7.4.6
   ATP + dTDP <=> ADP + TTP  (cytosol)
   Genes: NZ_DS480326_1_98
   KEGG R02093; MetaNetX MNXR101937

10. ATP:dCDP phosphotransferase, EC 2.7.4.6
   ATP + dCDP <=> ADP + dCTP  (cytosol)
   Genes: NZ_DS480326_1_98
   KEGG R02326; MetaNetX MNXR101939

11. ATP:dUDP phosphotransferase, EC 2.7.4.6
   ATP + dUDP <=> ADP + dUTP  (cytosol)
   Genes: NZ_DS480326_1_98
   KEGG R02331; MetaNetX MNXR101938

12. ATP:dIDP phosphotransferase, EC 2.7.4.6
   ATP + dIDP <=> ADP + dITP  (cytosol)
   Genes: NZ_DS480326_1_98
   KEGG R03530; MetaNetX MNXR101934